One subsystem of lane122s000519_bin.3.s (franciscozorrilla/soil_auxo), a genome-scale metabolic model of an organism or community that the file does not name: 18 reactions and 25 genes.
The model file names no subsystems; reactions are grouped by the subsystem or pathway that their identifiers have in BiGG, VMH, KEGG or MetaCyc, so a group may be only a fragment of its pathway.

1. 3-deoxy-D-arabino-heptulosonate 7-phosphate synthetase, EC 2.5.1.54
   D-Erythrose 4-phosphate + H2O + Phosphoenolpyruvate -> 2-Dehydro-3-deoxy-D-arabino-heptonate 7-phosphate + Phosphate  (cytosol)
   Genes: NODE_1_length_1116565_cov_55_245852_421

2. 3-dehydroquinate synthase, EC 4.2.3.4
   2-Dehydro-3-deoxy-D-arabino-heptonate 7-phosphate -> 3-Dehydroquinate + Phosphate  (cytosol)
   Genes: NODE_5_length_259287_cov_66_290483_133

3. 3-dehydroquinate dehydratase, irreversible, EC 4.2.1.10
   3-Dehydroquinate -> 3-Dehydroshikimate + H2O  (cytosol)
   Genes: NODE_11_length_168147_cov_53_234444_130

4. Shikimate dehydrogenase, EC 1.1.1.25, 1.1.1.282
   3-Dehydroshikimate + H+ + NADPH <-> NADP+ + Shikimate  (cytosol)
   Genes: NODE_14_length_84860_cov_65_419046_72 or NODE_3_length_535784_cov_66_947266_446

5. Shikimate kinase, EC 2.7.1.71
   ATP + Shikimate -> ADP + H+ + Shikimate 5-phosphate  (cytosol)
   Genes: NODE_5_length_259287_cov_66_290483_134

6. 3-phosphoshikimate 1-carboxyvinyltransferase, EC 2.5.1.19
   Phosphoenolpyruvate + Shikimate 5-phosphate <-> 5-O-(1-Carboxyvinyl)-3-phosphoshikimate + Phosphate  (cytosol)
   Genes: NODE_9_length_211221_cov_65_931540_129

7. Chorismate synthase, EC 4.2.3.5
   5-O-(1-Carboxyvinyl)-3-phosphoshikimate -> Chorismate + Phosphate  (cytosol)
   Genes: NODE_2_length_1032879_cov_58_746783_466

8. Anthranilate synthase, EC 4.1.3.27
   Chorismate + L-Glutamine -> Anthranilate + L-Glutamate + H+ + Pyruvate  (cytosol)
   Genes: NODE_10_length_208034_cov_60_410974_93 or NODE_1_length_1116565_cov_55_245852_862 or (NODE_10_length_208034_cov_60_410974_93 and NODE_1_length_1116565_cov_55_245852_862)

9. Anthranilate phosphoribosyltransferase, EC 2.4.2.18
   Anthranilate + 5-Phospho-alpha-D-ribose 1-diphosphate -> Diphosphate + N-(5-Phospho-D-ribosyl)anthranilate  (cytosol)
   Genes: NODE_1_length_1116565_cov_55_245852_862 or NODE_1_length_1116565_cov_55_245852_913

10. Phosphoribosylanthranilate isomerase (irreversible), EC 5.3.1.24
   N-(5-Phospho-D-ribosyl)anthranilate -> 1-(2-Carboxyphenylamino)-1-deoxy-D-ribulose 5-phosphate  (cytosol)
   Genes: NODE_3_length_535784_cov_66_947266_486

11. Indole-3-glycerol-phosphate synthase, EC 4.1.1.48
   1-(2-Carboxyphenylamino)-1-deoxy-D-ribulose 5-phosphate + H+ -> C'-(3-Indolyl)-glycerol 3-phosphate + CO2 + H2O  (cytosol)
   Genes: NODE_1_length_1116565_cov_55_245852_912

12. Tryptophan synthase (indoleglycerol phosphate), EC 4.2.1.20
   C'-(3-Indolyl)-glycerol 3-phosphate + L-Serine -> Glyceraldehyde 3-phosphate + H2O + L-Tryptophan  (cytosol)
   Genes: NODE_11_length_168147_cov_53_234444_70 or NODE_3_length_535784_cov_66_947266_485

13. Phenylalanine transaminase, EC 2.6.1.1, 2.6.1.5, 2.6.1.57, 2.6.1.9
   2-Oxoglutarate + L-Phenylalanine <-> L-Glutamate + Phenylpyruvate  (cytosol)
   Genes: NODE_10_length_208034_cov_60_410974_138 or NODE_10_length_208034_cov_60_410974_168 or NODE_12_length_108912_cov_62_803859_53 or NODE_2_length_1032879_cov_58_746783_758 or NODE_3_length_535784_cov_66_947266_319 or NODE_5_length_259287_cov_66_290483_116 or NODE_7_length_249673_cov_62_554416_102 or NODE_7_length_249673_cov_62_554416_183

14. Tyrosine transaminase, EC 2.6.1.1, 2.6.1.5, 2.6.1.57, 2.6.1.9
   2-Oxoglutarate + L-Tyrosine <-> 3-(4-Hydroxyphenyl)pyruvate + L-Glutamate  (cytosol)
   Genes: NODE_10_length_208034_cov_60_410974_168 or NODE_12_length_108912_cov_62_803859_53 or NODE_2_length_1032879_cov_58_746783_758 or NODE_5_length_259287_cov_66_290483_116 or NODE_7_length_249673_cov_62_554416_102 or NODE_7_length_249673_cov_62_554416_183

15. Tyrosine transaminase  irreversible, EC 2.6.1.1, 2.6.1.5, 2.6.1.57, 2.6.1.9
   3-(4-Hydroxyphenyl)pyruvate + L-Glutamate -> 2-Oxoglutarate + L-Tyrosine  (cytosol)
   Genes: NODE_3_length_535784_cov_66_947266_319

16. Chorismate mutase, EC 5.4.99.5
   Chorismate -> Prephenate  (cytosol)
   Genes: NODE_3_length_535784_cov_66_947266_316

17. Prephenate dehydrogenase, EC 1.3.1.12
   NAD+ + Prephenate -> 3-(4-Hydroxyphenyl)pyruvate + CO2 + NADH  (cytosol)
   Genes: NODE_3_length_535784_cov_66_947266_316 or NODE_5_length_259287_cov_66_290483_115

18. Prephenate dehydratase, EC 4.2.1.51, 4.2.1.91
   H+ + Prephenate -> CO2 + H2O + Phenylpyruvate  (cytosol)

Genes: NODE_1_length_1116565_cov_55_245852_862, NODE_1_length_1116565_cov_55_245852_913, NODE_10_length_208034_cov_60_410974_93, NODE_3_length_535784_cov_66_947266_316, NODE_2_length_1032879_cov_58_746783_466, NODE_1_length_1116565_cov_55_245852_421, NODE_5_length_259287_cov_66_290483_133, NODE_11_length_168147_cov_53_234444_130, NODE_1_length_1116565_cov_55_245852_912, NODE_10_length_208034_cov_60_410974_138, NODE_10_length_208034_cov_60_410974_168, NODE_12_length_108912_cov_62_803859_53, NODE_2_length_1032879_cov_58_746783_758, NODE_3_length_535784_cov_66_947266_319, NODE_5_length_259287_cov_66_290483_116, NODE_7_length_249673_cov_62_554416_102, NODE_7_length_249673_cov_62_554416_183, NODE_5_length_259287_cov_66_290483_115, NODE_3_length_535784_cov_66_947266_486, NODE_9_length_211221_cov_65_931540_129, NODE_14_length_84860_cov_65_419046_72, NODE_3_length_535784_cov_66_947266_446, NODE_5_length_259287_cov_66_290483_134, NODE_11_length_168147_cov_53_234444_70, NODE_3_length_535784_cov_66_947266_485

Subsystem: Tyrosine, Tryptophan, and Phenylalanine Metabolism